Lactobacillus plantarum strain RI-393 (Tjmoutinho/Lactobacillus): Reactions with no subsystem (part 1 of 2)
Organism: Lactiplantibacillus plantarum
290 reactions and 246 genes.

1. N-Acyl-L-aspartate amidohydrolase, EC 3.5.1.15
   H2O + N-Acyl-L-aspartate <-> L-Aspartate + Carboxylic acid  (cytosol)
   Genes: 1590_._620_._peg_._3076

2. aminopeptidase, EC 3.4.13.18
   H2O + gly-asp-L <-> Glycine + L-Aspartate  (cytosol)
   Genes: 1590_._620_._peg_._653 or 1590_._620_._peg_._1934

3. Gly-Phe aminopeptidase, EC 3.4.11.2
   H2O + Gly-Phe <-> Glycine + L-Phenylalanine  (cytosol)
   Genes: 1590_._620_._peg_._653 or 1590_._620_._peg_._1934

4. aminopeptidase, EC 3.4.13.18
   H2O + L-alanylglycine <-> Glycine + L-Alanine  (cytosol)
   Genes: 1590_._620_._peg_._653 or 1590_._620_._peg_._1934

5. Gly-Try aminopeptidase, EC 3.4.11.2
   H2O + Gly-Tyr <-> Glycine + L-Tyrosine  (cytosol)
   Genes: 1590_._620_._peg_._653 or 1590_._620_._peg_._1934

6. aminopeptidase, EC 3.4.13.18
   H2O + Gly-Gln <-> Glycine + L-Glutamine  (cytosol)
   Genes: 1590_._620_._peg_._653 or 1590_._620_._peg_._1934

7. Gly-Cys aminopeptidase, EC 3.4.11.2
   H2O + Gly-Cys <-> Glycine + L-Cysteine  (cytosol)
   Genes: 1590_._620_._peg_._653 or 1590_._620_._peg_._1934

8. methionyl aminopeptidase
   H2O + gly-glu-L <-> L-Glutamate + Glycine  (cytosol)
   Genes: 1590_._620_._peg_._653 or 1590_._620_._peg_._1934

9. 10-Formyltetrahydrofolate:L-glutamate ligase (ADP-forming), EC 6.3.2.12, 6.3.2.17
   ATP + L-Glutamate + 10-Formyltetrahydrofolate -> ADP + Phosphate + H+ + 10-Formyl-THF-L-glutamate  (cytosol)
   Genes: (1590_._620_._peg_._1374 or 1590_._620_._peg_._2447) and (1590_._620_._peg_._1374 or 1590_._620_._peg_._2447)

10. methionyl aminopeptidase
   H2O + ala-L-glu-L <-> L-Glutamate + L-Alanine  (cytosol)
   Genes: 1590_._620_._peg_._653 or 1590_._620_._peg_._1934

11. 4-Hydroxy-L-glutamate:2-oxoglutarate aminotransferase, EC 2.6.1.23
   2-Oxoglutarate + 4-Hydroxy-L-glutamate <-> L-Glutamate + 4-Hydroxy-2-oxoglutarate  (cytosol)
   Genes: 1590_._620_._peg_._169 or 1590_._620_._peg_._2265 or 1590_._620_._peg_._2370 or 1590_._620_._peg_._2372 or 1590_._620_._peg_._501 or 1590_._620_._peg_._585 or 1590_._620_._peg_._586

12. ATP:L-glutamate 1-phosphotransferase, EC 2.7.2.13
   ATP + L-Glutamate + H+ <-> ADP + L-Glutamyl 1-phosphate  (cytosol)
   Genes: 1590_._620_._peg_._1248

13. GramPositiveBiomass auto biomass
   41.2914 ATP + 0.00793966 NAD + 0.00793966 NADP + 0.00793966 CoA + 0.00793966 FAD + 0.00793966 Pyridoxal phosphate + 0.00793966 S-Adenosyl-L-methionine + 0.261005 L-Glutamate + 0.00793966 Heme + 0.00793966 Mn2+ + 0.409331 Glycine + 0.00793966 Zn2+ + 0.267561 L-Alanine + 0.0424026 GTP + 0.323695 L-Lysine + 0.148326 L-Aspartate + 0.00793966 GSH + 0.00793966 Sulfate + 0.193398 L-Arginine + 0.0261242 CTP + 0.261005 L-Glutamine + 0.216753 L-Serine + 0.00793966 TPP + 0.00793966 Cu2+ + 0.113498 L-Methionine + 0.0282247 UTP + 0.00793966 Ca2+ + 0.0544956 L-Tryptophan + 0.176189 L-Phenylalanine + 41.257 H+ + 0.11104 L-Tyrosine + 0.056954 L-Cysteine + 0.00793966 Tetrahydrofolate + 0.00793966 Cl- + 0.34746 L-Leucine + 0.0149613 dATP + 0.00793966 Putrescine + 0.0819482 L-Histidine + 0.161028 L-Proline + 0.148326 L-Asparagine + 0.00793966 Co2+ + 0.307716 L-Valine + 0.186842 L-Threonine + 0.00793966 Calomide + 0.00793966 10-Formyltetrahydrofolate + 0.00793966 K+ + 0.00793966 Riboflavin + 0.0119137 dGTP + 0.00793966 Mg + 0.00793966 Spermidine + 0.270429 L-Isoleucine + 0.00793966 5-Methyltetrahydrofolate + 0.0119137 dCTP + 0.0149613 TTP + 0.00793966 Siroheme + 0.00180606 Bactoprenyl diphosphate + 0.00793966 Fe2+ + 0.00793966 fe3 + 0.00180606 tcam + 0.00793966 ACP + 0.00793966 2-Demethylmenaquinone 8 + 0.00793966 Menaquinone 8 + 0.00858713 phosphatidylethanolamine dioctadecanoyl + 0.00858713 Phosphatidylglycerol dioctadecanoyl + 0.00793966 Ubiquinone-8 + 0.00180606 Peptidoglycan polymer (n subunits) + 0.00180606 glycerol teichoic acid (n=45), linked, unsubstituted + 0.00180606 glycerol teichoic acid (n=45), linked, D-ala substituted + 0.00180606 glycerol teichoic acid (n=45), linked, glucose substituted + 0.00858713 Diisoheptadecanoylphosphatidylethanolamine + 0.00858713 Dianteisoheptadecanoylphosphatidylethanolamine + 0.00858713 Diisoheptadecanoylphosphatidylglycerol + 0.00858713 Dianteisoheptadecanoylphosphatidylglycerol + 0.00180606 Stearoyllipoteichoic acid (n=24), linked, unsubstituted + 0.00180606 Isoheptadecanoyllipoteichoic acid (n=24), linked, unsubstituted + 0.00180606 Anteisoheptadecanoyllipoteichoic acid (n=24), linked, unsubstituted + 0.00180606 Stearoyllipoteichoic acid (n=24), linked, glucose substituted + 0.00180606 Isoheptadecanoyllipoteichoic acid (n=24), linked, glucose substituted + 0.00180606 Anteisoheptadecanoyllipoteichoic acid (n=24), linked, glucose substituted + 0.00180606 Stearoyllipoteichoic acid (n=24), linked, N-acetyl-D-glucosamine + 0.00180606 Isoheptadecanoyllipoteichoic acid (n=24), linked, N-acetyl-D-glucosamine + 0.00180606 Anteisoheptadecanoyllipoteichoic acid (n=24), linked, N-acetyl-D-glucosamine + 0.00180606 Stearoyllipoteichoic acid (n=24), linked, D-alanine substituted + 0.00180606 Isoheptadecanoyllipoteichoic acid (n=24), linked, D-alanine substituted + 0.00180606 Anteisoheptadecanoyllipoteichoic acid (n=24), linked, D-alanine substituted + 0.00858713 Stearoylcardiolipin (B. subtilis) + 0.00858713 Isoheptadecanoylcardiolipin (B. subtilis) + 0.00858713 Anteisoheptadecanoylcardiolipin (B. subtilis) + Protein biosynthesis + DNA replication + RNA transcription -> 45.354 H2O + 41.257 ADP + 41.2491 Phosphate + 0.184896 PPi + 0.00793966 Dimethylbenzimidazole + 0.00793966 Cobinamide + Biomass + 0.00793966 apo-ACP + 0.00722423 Peptidoglycan polymer (n-1 subunits)  (cytosol)

14. Teichoic acid (glucose substituted) export, EC 3.6.3.40
   Prenol-45n teichoic acid-glucose substituted + Peptidoglycan polymer (n-1 subunits) <-> H+ + Undecaprenylphosphate + glycerol teichoic acid (n=45), linked, glucose substituted  (cytosol)
   Genes: 1590_._620_._peg_._306 and 1590_._620_._peg_._307

15. Teichoic acid (unsubstituted) export, EC 3.6.3.40
   Prenol-45n teichoic acid + Peptidoglycan polymer (n-1 subunits) <-> H+ + Undecaprenylphosphate + glycerol teichoic acid (n=45), linked, unsubstituted  (cytosol)
   Genes: 1590_._620_._peg_._306 and 1590_._620_._peg_._307

16. Teichoic acid (D-alanine substituted) export, EC 3.6.3.40
   Prenol-45n teichoic acid-alanine substituted + Peptidoglycan polymer (n-1 subunits) <-> H+ + Undecaprenylphosphate + glycerol teichoic acid (n=45), linked, D-ala substituted  (cytosol)
   Genes: 1590_._620_._peg_._306 and 1590_._620_._peg_._307

17. Peptidoglycan subunit synthesis
   Undecaprenyl-diphospho-N-acetylmuramoyl--N-acetylglucosamine-L-ala-D-glu-meso-2-6-diaminopimeloyl-D-ala-D-ala + Peptidoglycan polymer (n-1 subunits) <-> Bactoprenyl diphosphate + Peptidoglycan polymer (n subunits)  (cytosol)
   Genes: 1590_._620_._peg_._2254 or 1590_._620_._peg_._2367

18. methionyl aminopeptidase
   H2O + ala-L-Thr-L <-> L-Alanine + L-Threonine  (cytosol)
   Genes: 1590_._620_._peg_._653 or 1590_._620_._peg_._1934

19. aminopeptidase, EC 3.4.13.18
   H2O + Ala-Gln <-> L-Alanine + L-Glutamine  (cytosol)
   Genes: 1590_._620_._peg_._653 or 1590_._620_._peg_._1934

20. aminopeptidase, EC 3.4.13.18
   H2O + ala-L-asp-L <-> L-Alanine + L-Aspartate  (cytosol)
   Genes: 1590_._620_._peg_._653 or 1590_._620_._peg_._1934

21. aminopeptidase, EC 3.4.13.18
   H2O + Ala-His <-> L-Alanine + L-Histidine  (cytosol)
   Genes: 1590_._620_._peg_._653 or 1590_._620_._peg_._1934

22. methionyl aminopeptidase
   H2O + H+ + met-L-ala-L <-> L-Alanine + L-Methionine  (cytosol)
   Genes: 1590_._620_._peg_._653 or 1590_._620_._peg_._1934

23. aminopeptidase, EC 3.4.13.18
   H2O + Gly-Met <-> Glycine + L-Methionine  (cytosol)
   Genes: 1590_._620_._peg_._653 or 1590_._620_._peg_._1934

24. Gly-Leu aminopeptidase, EC 3.4.11.2
   H2O + Gly-Leu <-> Glycine + L-Leucine  (cytosol)
   Genes: 1590_._620_._peg_._653 or 1590_._620_._peg_._1934

25. Glycodeoxycholate amidohydrolase, EC 3.5.1.24
   H2O + Glycodeoxycholate <-> Glycine + Deoxycholate  (cytosol)
   Genes: 1590_._620_._peg_._2862 or 1590_._620_._peg_._3028

26. methionyl aminopeptidase
   H2O + gly-asn-L <-> Glycine + L-Asparagine  (cytosol)
   Genes: 1590_._620_._peg_._653 or 1590_._620_._peg_._1934

27. Taurodeoxycholate amidohydrolase, EC 3.5.1.24
   H2O + Taurodeoxycholate <-> Taurine + Deoxycholate  (cytosol)
   Genes: 1590_._620_._peg_._2862 or 1590_._620_._peg_._3028

28. L-Histidinol:NAD+ oxidoreductase, EC 1.1.1.23
   H2O + 2 NAD + L-Histidinol <-> 2 NADH + 3 H+ + L-Histidine  (cytosol)
   Genes: 1590_._620_._peg_._1631

29. thiazole phosphate synthesis
   ATP + L-Tyrosine + L-Cysteine + 1-deoxy-D-xylulose5-phosphate -> H2O + CO2 + PPi + AMP + L-Alanine + 2 H+ + 4-Methyl-5--2-phosphoethyl-thiazole + 4-Hydroxy-benzylalcohol  (cytosol)
   Genes: 1590_._620_._peg_._1230

30. O-Succinyl-L-homoserine succinate-lyase (adding cysteine), EC 2.5.1.48
   Succinate + H+ + Cystathionine <-> L-Cysteine + O-Succinyl-L-homoserine  (cytosol)
   Genes: 1590_._620_._peg_._548

31. O-Acylcarnitine acylhydrolase, EC 3.1.1.28
   H2O + O-Acylcarnitine <-> Carboxylic acid + H+ + Carnitine  (cytosol)
   Genes: 1590_._620_._peg_._1199

32. rxn07056, EC 3.5.1.1, 3.5.1.12, 3.5.1.19
   H2O + Amide <-> NH3 + Carboxylic acid  (cytosol)
   Genes: 1590_._620_._peg_._1046 or 1590_._620_._peg_._1620 or 1590_._620_._peg_._2605 or 1590_._620_._peg_._786

33. palmitoyl-lipoteichoic acid synthesis (n=24), linked, glucose substituted, EC 2.4.1.52
   24 UDP-glucose + Palmitoyllipoteichoic acid (n=24), linked, unsubstituted <-> 24 UDP + Palmitoyllipoteichoic acid (n=24), linked, glucose substituted  (cytosol)
   Genes: 1590_._620_._peg_._2052 or 1590_._620_._peg_._2053 or 1590_._620_._peg_._2054 or 1590_._620_._peg_._3146

34. [Acyl-carrier-protein] acetyltransferase
   CoA + Myristoyl-ACP <-> Myristoyl-CoA + ACP  (cytosol)
   Genes: 1590_._620_._peg_._1440

35. stearyl-ACP:[acyl-carrier-protein] transferase, EC 2.3.1.3
   CoA + H+ + Octodecanoyl-ACP <-> strcoa + ACP  (cytosol)
   Genes: 1590_._620_._peg_._1440

36. 13-methyl-tetra-decanoyl-ACP:[acyl-carrier-protein] transferase, EC 2.3.1.0
   CoA + 2 H+ + 13-methyl-tetra-decanoyl-ACP <-> fa3coa + ACP  (cytosol)
   Genes: 1590_._620_._peg_._1440

37. 2-methylbutanoyl-CoA:[acyl-carrier-protein] transferase, EC 2.3.1.0
   2-Methylbutyryl-CoA + ACP <-> CoA + H+ + 2-methylbutyryl-ACP  (cytosol)
   Genes: 1590_._620_._peg_._1440

38. 4-methyl-3-oxo-hexanoyl-ACP:malonyl-[acyl-carrier-protein] C-acyltransferase (decarboxylating), EC 2.3.1.0
   Malonyl-acyl-carrierprotein- + 2-methylbutyryl-ACP -> CO2 + ACP + 4-methyl-3-oxo-hexanoyl-ACP  (cytosol)
   Genes: (1590_._620_._peg_._1438 or 1590_._620_._peg_._2123) and 1590_._620_._peg_._1442

39. 2-methylpropionyl-CoA:[acyl-carrier-protein] transferase, EC 2.3.1.0
   Isobutyryl-CoA + ACP <-> CoA + H+ + isobutyryl-ACP  (cytosol)
   Genes: 1590_._620_._peg_._1440

40. 2-methylpropionyl-ACP:malonyl-[acyl-carrier-protein] C-acyltransferase (decarboxylating), EC 2.3.1.0
   Malonyl-acyl-carrierprotein- + isobutyryl-ACP -> CO2 + ACP + 4-methyl-3-oxo-pentanoyl-ACP  (cytosol)
   Genes: (1590_._620_._peg_._1438 or 1590_._620_._peg_._2123) and 1590_._620_._peg_._1442

41. 14-methyl-hexa-decanoyl-ACP:[acyl-carrier-protein] transferase, EC 2.3.1.0
   CoA + 2 H+ + 14-methyl-hexa-decanoyl-ACP <-> fa12coa + ACP  (cytosol)
   Genes: 1590_._620_._peg_._1440

42. anteisoheptadecanoyl-1-acylglycerol-3-phosphate O-acyltransferase, EC 2.3.1.51
   fa12coa + 1-anteisoheptadecanoyl-sn-glycerol 3-phosphate -> CoA + H+ + 1,2-dianteisoheptadecanoyl-sn-glycerol 3-phosphate  (cytosol)

43. anteisoheptadecanoyl-phosphatidate cytidylyltransferase, EC 2.7.7.41
   CTP + 1,2-dianteisoheptadecanoyl-sn-glycerol 3-phosphate <-> PPi + H+ + CDP-1,2-dianteisoheptadecanoylglycerol  (cytosol)
   Genes: 1590_._620_._peg_._2820

44. anteisoheptadecanoyl-CDPdiacylglycerol:sn-glycerol-3-phosphate 3-phosphatidyltransferase, EC 2.7.8.5
   Glycerol-3-phosphate + CDP-1,2-dianteisoheptadecanoylglycerol <-> CMP + Dianteisoheptadecanoylphosphatidylglycerophosphate  (cytosol)
   Genes: 1590_._620_._peg_._378

45. anteisoheptadecanoyl-Phosphatidylglycerophosphate phosphohydrolase, EC 3.1.3.27
   H2O + Dianteisoheptadecanoylphosphatidylglycerophosphate -> Phosphate + H+ + Dianteisoheptadecanoylphosphatidylglycerol  (cytosol)

46. anteisoheptadecanoyl-cardiolipin synthase
   2 Dianteisoheptadecanoylphosphatidylglycerol -> Glycerol + Anteisoheptadecanoylcardiolipin (B. subtilis)  (cytosol)

47. Glycerophosphodiester phosphodiesterase (Glycerophosphoglycerol), EC 3.1.4.46
   H2O + Glycerophosphoglycerol <-> H+ + Glycerol-3-phosphate + Glycerol  (cytosol)
   Genes: 1590_._620_._peg_._1612 or 1590_._620_._peg_._1919 or 1590_._620_._peg_._2038

48. isopentadecanoyl-CDPdiacylglycerol:sn-glycerol-3-phosphate 3-phosphatidyltransferase, EC 2.7.8.5
   Glycerol-3-phosphate + CDP-1,2-diisopentadecanoylglycerol <-> CMP + Diisopentadecanoylphosphatidylglycerophosphate  (cytosol)
   Genes: 1590_._620_._peg_._378

49. anteisopentadecanoyl-CDPdiacylglycerol:sn-glycerol-3-phosphate 3-phosphatidyltransferase, EC 2.7.8.5
   Glycerol-3-phosphate + CDP-1,2-dianteisopentadecanoylglycerol <-> CMP + Dianteisopentadecanoylphosphatidylglycerophosphate  (cytosol)
   Genes: 1590_._620_._peg_._378

50. Phosphatidylglycerol synthase (n-C16:0), EC 2.7.8.5
   Glycerol-3-phosphate + CDP-1,2-dihexadecanoylglycerol <-> CMP + Phosphatidylglycerophosphate dihexadecanoyl  (cytosol)
   Genes: 1590_._620_._peg_._378

51. Phosphatidylglycerol synthase (n-C18:1), EC 2.7.8.5
   Glycerol-3-phosphate + CDP-1,2-dioctadec-11-enoylglycerol <-> CMP + Phosphatidylglycerophosphate dioctadec-11-enoyl  (cytosol)
   Genes: 1590_._620_._peg_._378

52. isohexadecanoyl-CDPdiacylglycerol:sn-glycerol-3-phosphate 3-phosphatidyltransferase, EC 2.7.8.5
   Glycerol-3-phosphate + CDP-1,2-diisohexadecanoylglycerol <-> CMP + Diisohexadecanoylphosphatidylglycerophosphate  (cytosol)
   Genes: 1590_._620_._peg_._378

53. Phosphatidylglycerol synthase (n-C18:0), EC 2.7.8.5
   Glycerol-3-phosphate + CDP-1,2-dioctadecanoylglycerol <-> CMP + Phosphatidylglycerophosphate dioctadecanoyl  (cytosol)
   Genes: 1590_._620_._peg_._378

54. Phosphatidylglycerol synthase (n-C14:1), EC 2.7.8.5
   Glycerol-3-phosphate + CDP-1,2-ditetradec-7-enoylglycerol <-> CMP + Phosphatidylglycerophosphate ditetradec-7-enoyl  (cytosol)
   Genes: 1590_._620_._peg_._378

55. Phosphatidylglycerol synthase (n-C14:0), EC 2.7.8.5
   Glycerol-3-phosphate + CDP-1,2-ditetradecanoylglycerol <-> CMP + Phosphatidylglycerophosphate ditetradecanoyl  (cytosol)
   Genes: 1590_._620_._peg_._378

56. isoheptadecanoyl-CDPdiacylglycerol:sn-glycerol-3-phosphate 3-phosphatidyltransferase, EC 2.7.8.5
   Glycerol-3-phosphate + CDP-1,2-diisoheptadecanoylglycerol <-> CMP + Diisoheptadecanoylphosphatidylglycerophosphate  (cytosol)
   Genes: 1590_._620_._peg_._378

57. isoheptadecanoyl-Phosphatidylglycerophosphate phosphohydrolase, EC 3.1.3.27
   H2O + Diisoheptadecanoylphosphatidylglycerophosphate -> Phosphate + H+ + Diisoheptadecanoylphosphatidylglycerol  (cytosol)

58. isoheptadecanoyl-cardiolipin synthase
   2 Diisoheptadecanoylphosphatidylglycerol -> Glycerol + Isoheptadecanoylcardiolipin (B. subtilis)  (cytosol)

59. isotetradecanoyl-CDPdiacylglycerol:sn-glycerol-3-phosphate 3-phosphatidyltransferase, EC 2.7.8.5
   Glycerol-3-phosphate + CDP-1,2-diisotetradecanoylglycerol <-> CMP + Diisotetradecanoylphosphatidylglycerophosphate  (cytosol)
   Genes: 1590_._620_._peg_._378

60. Phosphatidylglycerol synthase (n-C12:0), EC 2.7.8.5
   Glycerol-3-phosphate + CDP-1,2-didodecanoylglycerol <-> CMP + Phosphatidylglycerophosphate didodecanoyl  (cytosol)
   Genes: 1590_._620_._peg_._378

61. Phosphatidylglycerol synthase (n-C16:1), EC 2.7.8.5
   Glycerol-3-phosphate + CDP-1,2-dihexadec-9-enoylglycerol <-> CMP + Phosphatidylglycerophosphate dihexadec-9-enoyl  (cytosol)
   Genes: 1590_._620_._peg_._378

62. Lysophospholipase L2 (2-acylglycerophosphotidate, n-C18:0), EC 3.1.1.5
   2 H+ + Glycerol-3-phosphate + ocdca -> H2O + 2-octadecanoyl-sn-glycerol 3-phosphate  (cytosol)

63. Phospholipase A1 (phosphatidate, n-C18:0) (periplasm), EC 3.1.1.32
   H+ + ocdca + 2-octadecanoyl-sn-glycerol 3-phosphate -> H2O + 1,2-dioctadecanoyl-sn-glycerol 3-phosphate  (cytosol)

64. CDP-diacylglycerol synthetase (n-C18:0), EC 2.7.7.41
   CTP + 1,2-dioctadecanoyl-sn-glycerol 3-phosphate <-> PPi + H+ + CDP-1,2-dioctadecanoylglycerol  (cytosol)
   Genes: 1590_._620_._peg_._2820

65. Phosphatidate phosphatase (n-C18:0), EC 3.1.3.4
   H2O + 1,2-dioctadecanoyl-sn-glycerol 3-phosphate -> Phosphate + H+ + 1,2-Diacyl-sn-glycerol dioctadecanoyl  (cytosol)

66. stearoyl-UDP-glucosyltransferase (monoglucosyl)
   UDP-glucose + 1,2-Diacyl-sn-glycerol dioctadecanoyl -> UDP + Monoglucosyl-1,2 distearoylglycerol  (cytosol)

67. stearoyl-UDP-glucosyltransferase (diglucosyl)
   UDP-glucose + Monoglucosyl-1,2 distearoylglycerol -> UDP + Diglucosyl-1,2 distearoylglycerol  (cytosol)

68. stearoyl-lipoteichoic acid synthesis (n=24), linked, unsubstituted, EC 2.7.8.12
   24 CDPglycerol + Diglucosyl-1,2 distearoylglycerol -> 24 CMP + 24 H+ + Stearoyllipoteichoic acid (n=24), linked, unsubstituted  (cytosol)

69. stearoyl-lipoteichoic acid synthesis (n=24), linked, glucose substituted, EC 2.4.1.52
   24 UDP-glucose + Stearoyllipoteichoic acid (n=24), linked, unsubstituted <-> 24 UDP + Stearoyllipoteichoic acid (n=24), linked, glucose substituted  (cytosol)
   Genes: 1590_._620_._peg_._2052 or 1590_._620_._peg_._2053 or 1590_._620_._peg_._2054 or 1590_._620_._peg_._3146

70. stearoyl-lipoteichoic acid synthesis (n=24), unlinked, D-alanine substituted
   24 ATP + 24 D-Alanine + Stearoyllipoteichoic acid (n=24), linked, unsubstituted -> 24 PPi + 24 AMP + 48 H+ + Stearoyllipoteichoic acid (n=24), linked, D-alanine substituted  (cytosol)
   Genes: 1590_._620_._peg_._2850

71. stearoyl-lipoteichoic acid synthesis (n=24), linked, N-acetylglucosamine substituted, EC 2.7.8.-
   24 UDP-N-acetylglucosamine + Stearoyllipoteichoic acid (n=24), linked, unsubstituted -> 24 UDP + Stearoyllipoteichoic acid (n=24), linked, N-acetyl-D-glucosamine  (cytosol)

72. anteisoheptadecanoyl-glycerol-3-phosphate O-acyltransferase, EC 2.3.1.15
   Glycerol-3-phosphate + fa12coa -> CoA + 1-anteisoheptadecanoyl-sn-glycerol 3-phosphate  (cytosol)

73. isoheptadecanoyl-glycerol-3-phosphate O-acyltransferase, EC 2.3.1.15
   Glycerol-3-phosphate + fa11coa -> CoA + 1-isoheptadecanoyl-sn-glycerol 3-phosphate  (cytosol)

74. isoheptadecanoyl-1-acylglycerol-3-phosphate O-acyltransferase, EC 2.3.1.51
   fa11coa + 1-isoheptadecanoyl-sn-glycerol 3-phosphate -> CoA + H+ + 1,2-diisoheptadecanoyl-sn-glycerol 3-phosphate  (cytosol)

75. isoheptadecanoyl-phosphatidate cytidylyltransferase, EC 2.7.7.41
   CTP + 1,2-diisoheptadecanoyl-sn-glycerol 3-phosphate <-> PPi + H+ + CDP-1,2-diisoheptadecanoylglycerol  (cytosol)
   Genes: 1590_._620_._peg_._2820

76. isoheptadecanoyl-CDPdiacylglycerol-serine O-phosphatidyltransferase, EC 2.7.8.8
   L-Serine + CDP-1,2-diisoheptadecanoylglycerol -> CMP + 2 H+ + Diisoheptadecanoylphosphatidylserine  (cytosol)

77. isoheptadecanoyl-phosphatidylserine decarboxylase, EC 4.1.1.65
   2 H+ + Diisoheptadecanoylphosphatidylserine -> CO2 + Diisoheptadecanoylphosphatidylethanolamine  (cytosol)

78. isoheptadecanoyl-phosphatidic acid phosphatase, EC 3.1.3.4
   H2O + 1,2-diisoheptadecanoyl-sn-glycerol 3-phosphate -> Phosphate + H+ + 1,2-Diisoheptadecanoyl-sn-glycerol  (cytosol)

79. isoheptadecanoyl-UDP-glucosyltransferase (monoglucosyl)
   UDP-glucose + 1,2-Diisoheptadecanoyl-sn-glycerol -> UDP + Monoglucosyl-1,2 diisoheptadecanoylglycerol  (cytosol)

80. isoheptadecanoyl-UDP-glucosyltransferase (diglucosyl)
   UDP-glucose + Monoglucosyl-1,2 diisoheptadecanoylglycerol -> UDP + Diglucosyl-1,2 diisoheptadecanoylglycerol  (cytosol)

81. isoheptadecanoyl-lipoteichoic acid synthesis (n=24), linked, unsubstituted, EC 2.7.8.12
   24 CDPglycerol + Diglucosyl-1,2 diisoheptadecanoylglycerol -> 24 CMP + 24 H+ + Isoheptadecanoyllipoteichoic acid (n=24), linked, unsubstituted  (cytosol)

82. isoheptadecanoyl-lipoteichoic acid synthesis (n=24), linked, glucose substituted, EC 2.4.1.52
   24 UDP-glucose + Isoheptadecanoyllipoteichoic acid (n=24), linked, unsubstituted <-> 24 UDP + Isoheptadecanoyllipoteichoic acid (n=24), linked, glucose substituted  (cytosol)
   Genes: 1590_._620_._peg_._2052 or 1590_._620_._peg_._2053 or 1590_._620_._peg_._2054 or 1590_._620_._peg_._3146

83. isoheptadecanoyl-lipoteichoic acid synthesis (n=24), unlinked, D-alanine substituted
   24 ATP + 24 D-Alanine + Isoheptadecanoyllipoteichoic acid (n=24), linked, unsubstituted -> 24 PPi + 24 AMP + 48 H+ + Isoheptadecanoyllipoteichoic acid (n=24), linked, D-alanine substituted  (cytosol)
   Genes: 1590_._620_._peg_._2850

84. isoheptadecanoyl-lipoteichoic acid synthesis (n=24), linked, N-acetylglucosamine substituted, EC 2.7.8.-
   24 UDP-N-acetylglucosamine + Isoheptadecanoyllipoteichoic acid (n=24), linked, unsubstituted -> 24 UDP + Isoheptadecanoyllipoteichoic acid (n=24), linked, N-acetyl-D-glucosamine  (cytosol)

85. anteisoheptadecanoyl-CDPdiacylglycerol-serine O-phosphatidyltransferase, EC 2.7.8.8
   L-Serine + CDP-1,2-dianteisoheptadecanoylglycerol -> CMP + 2 H+ + Dianteisoheptadecanoylphosphatidylserine  (cytosol)

86. anteisoheptadecanoyl-phosphatidylserine decarboxylase, EC 4.1.1.65
   2 H+ + Dianteisoheptadecanoylphosphatidylserine -> CO2 + Dianteisoheptadecanoylphosphatidylethanolamine  (cytosol)

87. anteisoheptadecanoyl-phosphatidic acid phosphatase, EC 3.1.3.4
   H2O + 1,2-dianteisoheptadecanoyl-sn-glycerol 3-phosphate -> Phosphate + H+ + 1,2-Dianteisoheptadecanoyl-sn-glycerol  (cytosol)

88. anteisoheptadecanoyl-UDP-glucosyltransferase (monoglucosyl)
   UDP-glucose + 1,2-Dianteisoheptadecanoyl-sn-glycerol -> UDP + Monoglucosyl-1,2 dianteisoheptadecanoylglycerol  (cytosol)

89. anteisoheptadecanoyl-UDP-glucosyltransferase (diglucosyl)
   UDP-glucose + Monoglucosyl-1,2 dianteisoheptadecanoylglycerol -> UDP + Diglucosyl-1,2 dianteisoheptadecanoylglycerol  (cytosol)

90. anteisoheptadecanoyl-lipoteichoic acid synthesis (n=24), linked, unsubstituted, EC 2.7.8.12
   24 CDPglycerol + Diglucosyl-1,2 dianteisoheptadecanoylglycerol -> 24 CMP + 24 H+ + Anteisoheptadecanoyllipoteichoic acid (n=24), linked, unsubstituted  (cytosol)

91. anteisoheptadecanoyl-lipoteichoic acid synthesis (n=24), linked, glucose substituted, EC 2.4.1.52
   24 UDP-glucose + Anteisoheptadecanoyllipoteichoic acid (n=24), linked, unsubstituted <-> 24 UDP + Anteisoheptadecanoyllipoteichoic acid (n=24), linked, glucose substituted  (cytosol)
   Genes: 1590_._620_._peg_._2052 or 1590_._620_._peg_._2053 or 1590_._620_._peg_._2054 or 1590_._620_._peg_._3146

92. anteisoheptadecanoyl-lipoteichoic acid synthesis (n=24), unlinked, D-alanine substituted
   24 ATP + 24 D-Alanine + Anteisoheptadecanoyllipoteichoic acid (n=24), linked, unsubstituted -> 24 PPi + 24 AMP + 48 H+ + Anteisoheptadecanoyllipoteichoic acid (n=24), linked, D-alanine substituted  (cytosol)
   Genes: 1590_._620_._peg_._2850

93. anteisoheptadecanoyl-lipoteichoic acid synthesis (n=24), linked, N-acetylglucosamine substituted, EC 2.7.8.-
   24 UDP-N-acetylglucosamine + Anteisoheptadecanoyllipoteichoic acid (n=24), linked, unsubstituted -> 24 UDP + Anteisoheptadecanoyllipoteichoic acid (n=24), linked, N-acetyl-D-glucosamine  (cytosol)

94. 12-methyl-tetra-decanoyl-ACP:[acyl-carrier-protein] transferase, EC 2.3.1.0
   CoA + 2 H+ + 12-methyl-tetra-decanoyl-ACP <-> fa4coa + ACP  (cytosol)
   Genes: 1590_._620_._peg_._1440

95. 12-methyl-tridecanoyl-ACP:[acyl-carrier-protein] transferase, EC 2.3.1.0
   CoA + 2 H+ + 12-methyl-tridecanoyl-ACP <-> fa1coa + ACP  (cytosol)
   Genes: 1590_._620_._peg_._1440

96. 15-methyl-hexa-decanoyl-ACP:[acyl-carrier-protein] transferase, EC 2.3.1.0
   CoA + 2 H+ + 15-methyl-hexa-decanoyl-ACP <-> fa11coa + ACP  (cytosol)
   Genes: 1590_._620_._peg_._1440

97. 14-methyl-pentadecanoyl-ACP:[acyl-carrier-protein] transferase, EC 2.3.1.0
   CoA + 2 H+ + 14-methyl-pentadecanoyl-ACP <-> fa6coa + ACP  (cytosol)
   Genes: 1590_._620_._peg_._1440

98. 3-methylbutanoyl-CoA:[acyl-carrier-protein] transferase, EC 2.3.1.0
   Isovaleryl-CoA + ACP <-> CoA + H+ + isovaleryl-ACP  (cytosol)
   Genes: 1590_._620_._peg_._1440

99. 3-methylbutanoyl-ACP:malonyl-[acyl-carrier-protein] C-acyltransferase (decarboxylating), EC 2.3.1.0
   Malonyl-acyl-carrierprotein- + isovaleryl-ACP -> CO2 + ACP + 5-methyl-3-oxo-hexanoyl-ACP  (cytosol)
   Genes: (1590_._620_._peg_._1438 or 1590_._620_._peg_._2123) and 1590_._620_._peg_._1442

100. 5-methyl-3-oxo-hexanoyl-ACP:NADP+ oxidoreductase, EC 1.1.1.0
   NADPH + H+ + 5-methyl-3-oxo-hexanoyl-ACP -> NADP + 5-methyl-3-hydroxy-hexanoyl-ACP  (cytosol)

101. 5-methyl-3-hydroxy-hexanoyl-ACP hydro-lyase, EC 4.2.1.0
   5-methyl-3-hydroxy-hexanoyl-ACP -> H2O + 5-methyl-trans-hex-2-enoyl-ACP  (cytosol)

102. 5-methyl-trans-hex-2-enoyl-ACP:NAD+ oxidoreductase (A-specific), EC 1.3.1.0
   NADH + H+ + 5-methyl-trans-hex-2-enoyl-ACP -> NAD + 5-methyl-hexanoyl-ACP  (cytosol)
   Genes: 1590_._620_._peg_._1448

103. 5-methyl-hexanoyl-ACP:malonyl-[acyl-carrier-protein] C-acyltransferase (decarboxylating), EC 2.3.1.0
   Malonyl-acyl-carrierprotein- + 5-methyl-hexanoyl-ACP -> CO2 + ACP + 7-methyl-3-oxo-octanoyl-ACP  (cytosol)
   Genes: (1590_._620_._peg_._1438 or 1590_._620_._peg_._2123) and 1590_._620_._peg_._1442

104. 7-methyl-3-oxo-octanoyl-ACP:NADP+ oxidoreductase, EC 1.1.1.0
   NADPH + H+ + 7-methyl-3-oxo-octanoyl-ACP -> NADP + 7-methyl-3-hydroxy-octanoyl-ACP  (cytosol)

105. 7-methyl-3-hydroxy-octanoyl-ACP hydro-lyase, EC 4.2.1.0
   7-methyl-3-hydroxy-octanoyl-ACP -> H2O + 7-methyl-trans-oct-2-enoyl-ACP  (cytosol)

106. 7-methyl-trans-oct-2-enoyl-ACP:NAD+ oxidoreductase (A-specific), EC 1.3.1.0
   NADH + H+ + 7-methyl-trans-oct-2-enoyl-ACP -> NAD + 7-methyl-octanoyl-ACP  (cytosol)
   Genes: 1590_._620_._peg_._1448

107. 7-methyl-octanoyl-ACP:malonyl-[acyl-carrier-protein] C-acyltransferase (decarboxylating), EC 2.3.1.0
   Malonyl-acyl-carrierprotein- + 7-methyl-octanoyl-ACP -> CO2 + ACP + 9-methyl-3-oxo-decanoyl-ACP  (cytosol)
   Genes: (1590_._620_._peg_._1438 or 1590_._620_._peg_._2123) and 1590_._620_._peg_._1442

108. 9-methyl-3-oxo-decanoyl-ACP:NADP+ oxidoreductase, EC 1.1.1.0
   NADPH + H+ + 9-methyl-3-oxo-decanoyl-ACP -> NADP + 9-methyl-3-hydroxy-decanoyl-ACP  (cytosol)

109. 9-methyl-3-hydroxy-decanoyl-ACP hydro-lyase, EC 4.2.1.0
   9-methyl-3-hydroxy-decanoyl-ACP -> H2O + 9-methyl-trans-dec-2-enoyl-ACP  (cytosol)

110. 9-methyl-trans-dec-2-enoyl-ACP:NAD+ oxidoreductase (A-specific), EC 1.3.1.0
   NADH + H+ + 9-methyl-trans-dec-2-enoyl-ACP -> NAD + 9-methyl-decanoyl-ACP  (cytosol)
   Genes: 1590_._620_._peg_._1448

111. 9-methyl-decanoyl-ACP:malonyl-[acyl-carrier-protein] C-acyltransferase (decarboxylating), EC 2.3.1.0
   Malonyl-acyl-carrierprotein- + 9-methyl-decanoyl-ACP -> CO2 + ACP + 11-methyl-3-oxo-dodecanoyl-ACP  (cytosol)
   Genes: (1590_._620_._peg_._1438 or 1590_._620_._peg_._2123) and 1590_._620_._peg_._1442

112. 11-methyl-3-oxo-dodecanoyl-ACP:NADP+ oxidoreductase, EC 1.1.1.0
   NADPH + H+ + 11-methyl-3-oxo-dodecanoyl-ACP -> NADP + 11-methyl-3-hydroxy-dodecanoyl-ACP  (cytosol)

113. 11-methyl-3-hydroxy-dodecanoyl-ACP hydro-lyase, EC 4.2.1.0
   11-methyl-3-hydroxy-dodecanoyl-ACP -> H2O + 11-methyl-trans-dodec-2-enoyl-ACP  (cytosol)

114. 11-methyl-trans-dodec-2-enoyl-ACP:NAD+ oxidoreductase (A-specific), EC 1.3.1.0
   NADH + H+ + 11-methyl-trans-dodec-2-enoyl-ACP -> NAD + 11-methyl-dodecanoyl-ACP  (cytosol)
   Genes: 1590_._620_._peg_._1448

115. 11-methyl-dodecanoyl-ACP:malonyl-[acyl-carrier-protein] C-acyltransferase (decarboxylating), EC 2.3.1.0
   Malonyl-acyl-carrierprotein- + 11-methyl-dodecanoyl-ACP -> CO2 + ACP + 13-methyl-3-oxo-tetra-decanoyl-ACP  (cytosol)
   Genes: (1590_._620_._peg_._1438 or 1590_._620_._peg_._2123) and 1590_._620_._peg_._1442

116. 13-methyl-3-oxo-tetra-decanoyl-ACP:NADP+ oxidoreductase, EC 1.1.1.0
   NADPH + H+ + 13-methyl-3-oxo-tetra-decanoyl-ACP -> NADP + 13-methyl-3-hydroxy-tetra-decanoyl-ACP  (cytosol)

117. 13-methyl-3-hydroxy-tetra-decanoyl-ACP hydro-lyase, EC 4.2.1.0
   13-methyl-3-hydroxy-tetra-decanoyl-ACP -> H2O + 13-methyl-trans-tetra-dec-2-enoyl-ACP  (cytosol)

118. 13-methyl-trans-tetra-dec-2-enoyl-ACP:NAD+ oxidoreductase (A-specific), EC 1.3.1.0
   NADH + H+ + 13-methyl-trans-tetra-dec-2-enoyl-ACP -> NAD + 13-methyl-tetra-decanoyl-ACP  (cytosol)
   Genes: 1590_._620_._peg_._1448

119. 13-methyl-tetra-decanoyl-ACP:malonyl-[acyl-carrier-protein] C-acyltransferase (decarboxylating), EC 2.3.1.0
   Malonyl-acyl-carrierprotein- + 13-methyl-tetra-decanoyl-ACP -> CO2 + ACP + 15-methyl-3-oxo-hexa-decanoyl-ACP  (cytosol)
   Genes: (1590_._620_._peg_._1438 or 1590_._620_._peg_._2123) and 1590_._620_._peg_._1442

120. 15-methyl-3-oxo-hexa-decanoyl-ACP:NADP+ oxidoreductase, EC 1.1.1.0
   NADPH + H+ + 15-methyl-3-oxo-hexa-decanoyl-ACP -> NADP + 15-methyl-3-hydroxy-hexa-decanoyl-ACP  (cytosol)

121. 15-methyl-3-hydroxy-hexa-decanoyl-ACP hydro-lyase, EC 4.2.1.0
   15-methyl-3-hydroxy-hexa-decanoyl-ACP -> H2O + 15-methyl-trans-hexa-dec-2-enoyl-ACP  (cytosol)

122. 15-methyl-trans-hexa-dec-2-enoyl-ACP:NAD+ oxidoreductase (A-specific), EC 1.3.1.0
   NADH + H+ + 15-methyl-trans-hexa-dec-2-enoyl-ACP -> NAD + 15-methyl-hexa-decanoyl-ACP  (cytosol)
   Genes: 1590_._620_._peg_._1448

123. 4-methyl-3-oxo-hexanoyl-ACP:NADP+ oxidoreductase, EC 1.1.1.0
   NADPH + H+ + 4-methyl-3-oxo-hexanoyl-ACP -> NADP + 4-methyl-3-hydroxy-hexanoyl-ACP  (cytosol)

124. 4-methyl-3-hydroxy-hexanoyl-ACP hydro-lyase, EC 4.2.1.0
   4-methyl-3-hydroxy-hexanoyl-ACP -> H2O + 4-methyl-trans-hex-2-enoyl-ACP  (cytosol)

125. 4-methyl-trans-hex-2-enoyl-ACP:NAD+ oxidoreductase (A-specific), EC 1.3.1.0
   NADH + H+ + 4-methyl-trans-hex-2-enoyl-ACP -> NAD + 4-methyl-hexanoyl-ACP  (cytosol)
   Genes: 1590_._620_._peg_._1448

126. 4-methyl-hexanoyl-ACP:malonyl-[acyl-carrier-protein] C-acyltransferase (decarboxylating), EC 2.3.1.0
   Malonyl-acyl-carrierprotein- + 4-methyl-hexanoyl-ACP -> CO2 + ACP + 6-methyl-3-oxo-octanoyl-ACP  (cytosol)
   Genes: (1590_._620_._peg_._1438 or 1590_._620_._peg_._2123) and 1590_._620_._peg_._1442

127. 6-methyl-3-oxo-octanoyl-ACP:NADP+ oxidoreductase, EC 1.1.1.0
   NADPH + H+ + 6-methyl-3-oxo-octanoyl-ACP -> NADP + 6-methyl-3-hydroxy-octanoyl-ACP  (cytosol)

128. 6-methyl-3-hydroxy-octanoyl-ACP hydro-lyase, EC 4.2.1.0
   6-methyl-3-hydroxy-octanoyl-ACP -> H2O + 6-methyl-trans-oct-2-enoyl-ACP  (cytosol)

129. 6-methyl-trans-oct-2-enoyl-ACP:NAD+ oxidoreductase (A-specific), EC 1.3.1.0
   NADH + H+ + 6-methyl-trans-oct-2-enoyl-ACP -> NAD + 6-methyl-octanoyl-ACP  (cytosol)
   Genes: 1590_._620_._peg_._1448

130. 6-methyl-octanoyl-ACP:malonyl-[acyl-carrier-protein] C-acyltransferase (decarboxylating), EC 2.3.1.0
   Malonyl-acyl-carrierprotein- + 6-methyl-octanoyl-ACP -> CO2 + ACP + 8-methyl-3-oxo-decanoyl-ACP  (cytosol)
   Genes: (1590_._620_._peg_._1438 or 1590_._620_._peg_._2123) and 1590_._620_._peg_._1442

131. 8-methyl-3-oxo-decanoyl-ACP:NADP+ oxidoreductase, EC 1.1.1.0
   NADPH + H+ + 8-methyl-3-oxo-decanoyl-ACP -> NADP + 8-methyl-3-hydroxy-decanoyl-ACP  (cytosol)

132. 8-methyl-3-hydroxy-decanoyl-ACP hydro-lyase, EC 4.2.1.0
   8-methyl-3-hydroxy-decanoyl-ACP -> H2O + 8-methyl-trans-dec-2-enoyl-ACP  (cytosol)

133. 8-methyl-trans-dec-2-enoyl-ACP:NAD+ oxidoreductase (A-specific), EC 1.3.1.0
   NADH + H+ + 8-methyl-trans-dec-2-enoyl-ACP -> NAD + 8-methyl-decanoyl-ACP  (cytosol)
   Genes: 1590_._620_._peg_._1448

134. 8-methyl-decanoyl-ACP:malonyl-[acyl-carrier-protein] C-acyltransferase (decarboxylating), EC 2.3.1.0
   Malonyl-acyl-carrierprotein- + 8-methyl-decanoyl-ACP -> CO2 + ACP + 10-methyl-3-oxo-dodecanoyl-ACP  (cytosol)
   Genes: (1590_._620_._peg_._1438 or 1590_._620_._peg_._2123) and 1590_._620_._peg_._1442

135. 10-methyl-3-oxo-dodecanoyl-ACP:NADP+ oxidoreductase, EC 1.1.1.0
   NADPH + H+ + 10-methyl-3-oxo-dodecanoyl-ACP -> NADP + 10-methyl-3-hydroxy-dodecanoyl-ACP  (cytosol)

136. 10-methyl-3-hydroxy-dodecanoyl-ACP hydro-lyase, EC 4.2.1.0
   10-methyl-3-hydroxy-dodecanoyl-ACP -> H2O + 10-methyl-trans-dodec-2-enoyl-ACP  (cytosol)

137. 10-methyl-trans-dodec-2-enoyl-ACP:NAD+ oxidoreductase (A-specific), EC 1.3.1.0
   NADH + H+ + 10-methyl-trans-dodec-2-enoyl-ACP -> NAD + 10-methyl-dodecanoyl-ACP  (cytosol)
   Genes: 1590_._620_._peg_._1448

138. 10-methyl-dodecanoyl-ACP:malonyl-[acyl-carrier-protein] C-acyltransferase (decarboxylating), EC 2.3.1.0
   Malonyl-acyl-carrierprotein- + 10-methyl-dodecanoyl-ACP -> CO2 + ACP + 12-methyl-3-oxo-tetra-decanoyl-ACP  (cytosol)
   Genes: (1590_._620_._peg_._1438 or 1590_._620_._peg_._2123) and 1590_._620_._peg_._1442

139. 12-methyl-3-oxo-tetra-decanoyl-ACP:NADP+ oxidoreductase, EC 1.1.1.0
   NADPH + H+ + 12-methyl-3-oxo-tetra-decanoyl-ACP -> NADP + 12-methyl-3-hydroxy-tetra-decanoyl-ACP  (cytosol)

140. 12-methyl-3-hydroxy-tetra-decanoyl-ACP hydro-lyase, EC 4.2.1.0
   12-methyl-3-hydroxy-tetra-decanoyl-ACP -> H2O + 12-methyl-trans-tetra-dec-2-enoyl-ACP  (cytosol)

141. 12-methyl-trans-tetra-dec-2-enoyl-ACP:NAD+ oxidoreductase (A-specific), EC 1.3.1.0
   NADH + H+ + 12-methyl-trans-tetra-dec-2-enoyl-ACP -> NAD + 12-methyl-tetra-decanoyl-ACP  (cytosol)
   Genes: 1590_._620_._peg_._1448

142. 12-methyl-tetra-decanoyl-ACP:malonyl-[acyl-carrier-protein] C-acyltransferase (decarboxylating), EC 2.3.1.0
   Malonyl-acyl-carrierprotein- + 12-methyl-tetra-decanoyl-ACP -> CO2 + ACP + 14-methyl-3-oxo-hexa-decanoyl-ACP  (cytosol)
   Genes: (1590_._620_._peg_._1438 or 1590_._620_._peg_._2123) and 1590_._620_._peg_._1442